One subsystem of . (ModelSEED/MicrobiomeNotebooks), a genome-scale metabolic model of Bacteroides cellulosilyticus DSM 14838: 9 reactions and 13 genes.
The model file names no subsystems; reactions are grouped by the subsystem or pathway that their identifiers have in BiGG, VMH, KEGG or MetaCyc, so a group may be only a fragment of its pathway.

1. (S)-methylmalonyl-CoA carboxy-lyase (propanoyl-CoA-forming), EC 4.1.1.41, 4.1.1.94, 7.2.4.3
   H+ + D-methylmalonyl-CoA → CO2 + Propionyl-CoA  (cytosol)
   Genes: EHKDKA_13315 and (EHKDKA_06860 or EHKDKA_13300)

2. propanoyl-CoA:phosphate propanoyltransferase, EC 2.3.1.-, 2.3.1.222, 2.3.1.8
   Phosphate + Propionyl-CoA ⇌ CoA + Propionyl phosphate  (cytosol)
   Genes: EHKDKA_02685

3. propanoyl-CoA:formate C-propanoyltransferase, EC 2.3.1.-, 2.3.1.54
   Formate + Propionyl-CoA → CoA + 2-Oxobutyrate  (cytosol)

4. 2-oxobutanoate:ferredoxin 2-oxidoreductase (CoA-propanoylating), EC 1.2.7.1, 1.2.7.2
   CoA + 2-Oxobutyrate + 2 Oxidizedferredoxin → CO2 + H+ + Propionyl-CoA + 2 Reducedferredoxin  (cytosol)
   Genes: EHKDKA_24210

5. glycerone-phosphate phosphate-lyase (methylglyoxal-forming), EC 4.2.3.3
   Glycerone-phosphate → Phosphate + 2-Oxopropanal  (cytosol)
   Genes: EHKDKA_00065

6. aldose reductase (methylglyoxal), EC 1.1.1.-
   NADPH + H+ + 2-Oxopropanal ⇌ NADP + Acetol  (cytosol)
   Genes: EHKDKA_16235 or EHKDKA_22825

7. Propionyladenylate:CoA propionyltransferase, EC 6.2.1.1, 6.2.1.17
   CoA + Propionyladenylate → AMP + H+ + Propionyl-CoA  (cytosol)
   Genes: EHKDKA_02350

8. Propane-1,2-diol:NAD+ oxidoreductase, EC 1.1.1.77
   NAD + 1,2-Propanediol ⇌ NADH + H+ + L-Lactaldehyde  (cytosol)
   Genes: EHKDKA_19360

9. Propane-1,3-diol:NAD+ 1-oxidoreductase, EC 1.1.1.1, 1.1.1.202
   NADH + H+ + Propanal ⇌ NAD + Optal  (cytosol)
   Genes: EHKDKA_14300 or EHKDKA_14925 or EHKDKA_16315

Subsystem: Propanoate metabolism